1262992.0 (lanl/friendlyNets): Reactions with no subsystem (part 1 of 2)
Organism: Firmicutes bacterium CAG:83
207 reactions and 127 genes.

reaction | equation | compartment | EC | gene rule | PMID
rxn05250_c0: FACOAL160(ISO) | fa6 + ATP + CoA -> AMP + fa6coa + PPi | cytosol | 6.2.1.3 | CCX75166.1 | -
rxn13783_c0: DNA replication | -> DNA replication | cytosol | - | CCX73265.1 or CCX74112.1 or (CCX72481.1 and CCX73323.1 and (CCX72485.1 or CCX73063.1) and CCX72840.1 and CCX72937.1 and CCX73293.1 and CCX72770.1 and CCX74994.1 and CCX73291.1 and CCX72935.1 and CCX73322.1 and (CCX73793.1 or CCX74746.1) and CCX73641.1) | -
bio1: biomass | 0.00719528 Siroheme + 0.00719528 Calomide + 0.00719528 Mn2+ + 0.0544956 L-Tryptophan + 0.00309563 glycerol teichoic acid (n=45), linked, unsubstituted + 0.0251172 Phosphatidylglycerol dioctadecanoyl + 0.00309563 Stearoyllipoteichoic acid (n=24), linked, unsubstituted + 0.00309563 Stearoyllipoteichoic acid (n=24), linked, glucose substituted + 0.0251172 phosphatidylethanolamine dioctadecanoyl + 0.00719528 Heme + 0.0251172 Stearoylcardiolipin (B. subtilis) + 0.00309563 Stearoyllipoteichoic acid (n=24), linked, N-acetyl-D-glucosamine + 0.00309563 glycerol teichoic acid (n=45), linked, D-ala substituted + 0.00309563 Peptidoglycan polymer (n subunits) + 0.00309563 tcam + 0.00719528 Ca2+ + 0.00309563 Stearoyllipoteichoic acid (n=24), linked, D-alanine substituted + 0.00719528 Cl- + 0.00719528 5-Methyltetrahydrofolate + 0.00309563 glycerol teichoic acid (n=45), linked, glucose substituted + 0.00719528 2-Demethylmenaquinone 8 + 0.0116907 dGTP + 0.00719528 S-Adenosyl-L-methionine + 0.409331 Glycine + 0.176189 L-Phenylalanine + RNA transcription + Protein biosynthesis + 0.161028 L-Proline + 0.00719528 Tetrahydrofolate + 0.00719528 FAD + 0.0151845 TTP + 0.0424026 GTP + 0.11104 L-Tyrosine + 0.186842 L-Threonine + 0.267561 L-Alanine + 0.00719528 Sulfate + 0.0261242 CTP + 0.261005 L-Glutamine + 41.2914 ATP + 0.00719528 NADP + 0.056954 L-Cysteine + 0.00719528 Fe2+ + 0.00719528 BIOT + 0.193398 L-Arginine + 0.00719528 Putrescine + 0.34746 L-Leucine + 0.00719528 UDP-N-acetylglucosamine + 0.00719528 CoA + 0.00719528 ACP + 0.00719528 Spermidine + 0.148326 L-Aspartate + 0.00719528 TPP + 0.00719528 Mg + 0.00309563 Bactoprenyl diphosphate + 0.00719528 NAD + DNA replication + 0.261005 L-Glutamate + 0.0151845 dATP + 0.00719528 FMN + 0.00719528 K+ + 0.216753 L-Serine + 0.00719528 GSH + 0.00719528 Zn2+ + 0.00719528 Menaquinone 8 + 0.307716 L-Valine + 0.148326 L-Asparagine + 41.257 H+ + 0.0819482 L-Histidine + 0.113498 L-Methionine + 0.0116907 dCTP + 0.00719528 Riboflavin + 0.270429 L-Isoleucine + 0.0282247 UTP + 0.00719528 fe3 + 0.323695 L-Lysine + 0.00719528 10-Formyltetrahydrofolate + 0.00719528 Ubiquinone-8 + 0.00719528 Co2+ + 0.00719528 Cu2+ + 0.00719528 Pyridoxal phosphate -> 0.00719528 Cobinamide + 0.00719528 apo-ACP + Biomass + 0.0123825 Peptidoglycan polymer (n-1 subunits) + 41.2498 Phosphate + 0.00719528 Dimethylbenzimidazole + 41.257 ADP + 45.354 H2O + 0.184897 PPi | cytosol | - | - | -
rxn10195_c0: Teichoic acid (glucose substituted) export | Prenol-45n teichoic acid-glucose substituted + Peptidoglycan polymer (n-1 subunits) -> H+ + Undecaprenylphosphate + glycerol teichoic acid (n=45), linked, glucose substituted | cytosol | 3.6.3.40 | - | -
rxn10194_c0: Teichoic acid (unsubstituted) export | Prenol-45n teichoic acid + Peptidoglycan polymer (n-1 subunits) -> H+ + Undecaprenylphosphate + glycerol teichoic acid (n=45), linked, unsubstituted | cytosol | 3.6.3.40 | - | -
rxn10199_c0: Peptidoglycan subunit synthesis | Undecaprenyl-diphospho-N-acetylmuramoyl--N-acetylglucosamine-L-ala-D-glu-meso-2-6-diaminopimeloyl-D-ala-D-ala + Peptidoglycan polymer (n-1 subunits) -> Bactoprenyl diphosphate + Peptidoglycan polymer (n subunits) | cytosol | - | - | -
rxn10196_c0: Teichoic acid (D-alanine substituted) export | Prenol-45n teichoic acid-alanine substituted + Peptidoglycan polymer (n-1 subunits) -> H+ + Undecaprenylphosphate + glycerol teichoic acid (n=45), linked, D-ala substituted | cytosol | 3.6.3.40 | - | -
rxn12637_c0: aminopeptidase | gly-asp-L + H2O <-> Glycine + L-Aspartate | cytosol | 3.4.13.18 | CCX72549.1 or CCX73376.1 | -
rxn12846_c0: Gly-Phe aminopeptidase | Gly-Phe + H2O <-> L-Phenylalanine + Glycine | cytosol | 3.4.11.2 | CCX72549.1 or CCX73376.1 | -
rxn12641_c0: aminopeptidase | H2O + L-alanylglycine <-> L-Alanine + Glycine | cytosol | 3.4.13.18 | CCX72549.1 or CCX73376.1 | -
rxn12847_c0: Gly-Try aminopeptidase | Gly-Tyr + H2O <-> L-Tyrosine + Glycine | cytosol | 3.4.11.2 | CCX72549.1 or CCX73376.1 | -
rxn12646_c0: aminopeptidase | Gly-Gln + H2O <-> Glycine + L-Glutamine | cytosol | 3.4.13.18 | CCX72549.1 or CCX73376.1 | -
rxn12844_c0: Gly-Cys aminopeptidase | Gly-Cys + H2O <-> Glycine + L-Cysteine | cytosol | 3.4.11.2 | CCX72549.1 or CCX73376.1 | -
rxn12634_c0: methionyl aminopeptidase | gly-glu-L + H2O <-> L-Glutamate + Glycine | cytosol | - | CCX72549.1 or CCX73376.1 | -
rxn12640_c0: methionyl aminopeptidase | H2O + ala-L-glu-L <-> L-Glutamate + L-Alanine | cytosol | - | CCX72549.1 or CCX73376.1 | -
rxn12644_c0: methionyl aminopeptidase | H2O + ala-L-Thr-L <-> L-Threonine + L-Alanine | cytosol | - | CCX72549.1 or CCX73376.1 | -
rxn12639_c0: aminopeptidase | Ala-Gln + H2O <-> L-Alanine + L-Glutamine | cytosol | 3.4.13.18 | CCX72549.1 or CCX73376.1 | -
rxn12633_c0: aminopeptidase | H2O + ala-L-asp-L <-> L-Alanine + L-Aspartate | cytosol | 3.4.13.18 | CCX72549.1 or CCX73376.1 | -
rxn12642_c0: aminopeptidase | Ala-His + H2O <-> L-Histidine + L-Alanine | cytosol | 3.4.13.18 | CCX72549.1 or CCX73376.1 | -
rxn12636_c0: methionyl aminopeptidase | met-L-ala-L + H2O + H+ <-> L-Alanine + L-Methionine | cytosol | - | CCX72549.1 or CCX73376.1 | -
rxn12635_c0: aminopeptidase | H2O + Gly-Met <-> Glycine + L-Methionine | cytosol | 3.4.13.18 | CCX72549.1 or CCX73376.1 | -
rxn12845_c0: Gly-Leu aminopeptidase | Gly-Leu + H2O <-> Glycine + L-Leucine | cytosol | 3.4.11.2 | CCX72549.1 or CCX73376.1 | -
rxn12645_c0: methionyl aminopeptidase | H2O + gly-asn-L <-> Glycine + L-Asparagine | cytosol | - | CCX72549.1 or CCX73376.1 | -
rxn08807_c0: Lysophospholipase L1 (2-acylglycerophosphoethanolamine, n-C16:1) (periplasm) | 1-Acyl-sn-glycero-3-phosphoethanolamine hexadec-9-enoyl + H2O <-> Glycerophosphoethanolamine + hexadecenoate + H+ | cytosol | 3.1.1.5 | CCX74621.1 | -
rxn08838_c0: Lysophospholipase L2 (2-acylglycerophosphoethanolamine, n-C12:0) | 2-Acyl-sn-glycero-3-phosphoethanolamine dodecanoyl + H2O <-> H+ + Glycerophosphoethanolamine + ddca | cytosol | 3.1.1.5 | CCX74621.1 | -
rxn08809_c0: Lysophospholipase L1 (2-acylglycerophosphoethanolamine, n-C18:1) (periplasm) | L-2-Lysophosphatidylethanolamine + H2O <-> H+ + Glycerophosphoethanolamine + octadecenoate | cytosol | 3.1.1.5 | CCX74621.1 | -
rxn08841_c0: Lysophospholipase L2 (2-acylglycerophosphoethanolamine, n-C16:0) | 2-Acyl-sn-glycero-3-phosphoethanolamine (n-C16:0) + H2O <-> Palmitate + H+ + Glycerophosphoethanolamine | cytosol | 3.1.1.5 | CCX74621.1 | -
rxn08799_c0: Lysophospholipase L1 (2-acylglycerophosphotidate, n-C16:0) (periplasm) | 1-hexadecanoyl-sn-glycerol 3-phosphate + H2O <-> 2 H+ + Glycerol-3-phosphate + Palmitate | cytosol | 3.1.1.5 | CCX74621.1 | -
rxn10262_c0: isopentadecanoyl-CDPdiacylglycerol:sn-glycerol-3-phosphate 3-phosphatidyltransferase | Glycerol-3-phosphate + CDP-1,2-diisopentadecanoylglycerol <-> Diisopentadecanoylphosphatidylglycerophosphate + CMP | cytosol | 2.7.8.5 | CCX72438.1 | -
rxn08817_c0: Lysophospholipase L2 (2-acylglycerophosphotidate, n-C12:0) | 2-dodecanoyl-sn-glycerol 3-phosphate + H2O <-> ddca + 2 H+ + Glycerol-3-phosphate | cytosol | 3.1.1.5 | CCX74621.1 | -
rxn08796_c0: Lysophospholipase L1 (2-acylglycerophosphotidate, n-C12:0) (periplasm) | 1-dodecanoyl-sn-glycerol 3-phosphate + H2O <-> H+ + Glycerol-3-phosphate + ddca | cytosol | 3.1.1.5 | CCX74621.1 | -
rxn08823_c0: Lysophospholipase L2 (2-acylglycerophosphotidate, n-C18:1) | 2-octadec-11-enoyl-sn-glycerol 3-phosphate + H2O <-> octadecenoate + 2 H+ + Glycerol-3-phosphate | cytosol | 3.1.1.5 | CCX74621.1 | -
rxn08802_c0: Lysophospholipase L1 (2-acylglycerophosphotidate, n-C18:1) (periplasm) | 1-octadec-11-enoyl-sn-glycerol 3-phosphate + H2O <-> 2 H+ + Glycerol-3-phosphate + octadecenoate | cytosol | 3.1.1.5 | CCX74621.1 | -
rxn10263_c0: anteisopentadecanoyl-CDPdiacylglycerol:sn-glycerol-3-phosphate 3-phosphatidyltransferase | CDP-1,2-dianteisopentadecanoylglycerol + Glycerol-3-phosphate <-> Dianteisopentadecanoylphosphatidylglycerophosphate + CMP | cytosol | 2.7.8.5 | CCX72438.1 | -
rxn09111_c0: Phosphatidylglycerol synthase (n-C16:0) | CDP-1,2-dihexadecanoylglycerol + Glycerol-3-phosphate <-> Phosphatidylglycerophosphate dihexadecanoyl + CMP | cytosol | 2.7.8.5 | CCX72438.1 | -
rxn09114_c0: Phosphatidylglycerol synthase (n-C18:1) | CDP-1,2-dioctadec-11-enoylglycerol + Glycerol-3-phosphate <-> Phosphatidylglycerophosphate dioctadec-11-enoyl + CMP | cytosol | 2.7.8.5 | CCX72438.1 | -
rxn08822_c0: Lysophospholipase L2 (2-acylglycerophosphotidate, n-C18:0) | 2-octadecanoyl-sn-glycerol 3-phosphate + H2O <-> ocdca + 2 H+ + Glycerol-3-phosphate | cytosol | 3.1.1.5 | CCX74621.1 | -
rxn08801_c0: Lysophospholipase L1 (2-acylglycerophosphotidate, n-C18:0) (periplasm) | 1-octadecanoyl-sn-glycerol 3-phosphate + H2O <-> H+ + Glycerol-3-phosphate + ocdca | cytosol | 3.1.1.5 | CCX74621.1 | -
rxn10264_c0: isohexadecanoyl-CDPdiacylglycerol:sn-glycerol-3-phosphate 3-phosphatidyltransferase | Glycerol-3-phosphate + CDP-1,2-diisohexadecanoylglycerol <-> Diisohexadecanoylphosphatidylglycerophosphate + CMP | cytosol | 2.7.8.5 | CCX72438.1 | -
rxn08821_c0: Lysophospholipase L2 (2-acylglycerophosphotidate, n-C16:1) | 2-hexadec-9-enoyl-sn-glycerol 3-phosphate + H2O <-> 2 H+ + Glycerol-3-phosphate + hexadecenoate | cytosol | 3.1.1.5 | CCX74621.1 | -
rxn08546_c0: glycerol-3-phosphate acyltransferase (C12:0) | Dodecanoyl-ACP + Glycerol-3-phosphate -> ACP + 1-dodecanoyl-sn-glycerol 3-phosphate | cytosol | 2.3.1.15 | CCX72479.1 | -
rxn08017_c0: acyl-[acyl-carrier-protein] synthetase  (n-C16:1) | ATP + ACP + hexadecenoate -> Hexadecenoyl-ACP + PPi + AMP + 2 H+ | cytosol | 6.2.1.20 | CCX72479.1 | -
rxn08020_c0: laurate-[acyl-carrier-protein] ligase | ATP + ddca + ACP -> PPi + AMP + H+ + Dodecanoyl-ACP | cytosol | 6.2.1.20 | CCX72479.1 | -
rxn08015_c0: acyl-[acyl-carrier-protein] synthetase  (n-C14:1) | ATP + ACP + tetradecenoate -> PPi + AMP + 2 H+ + Tetradecenoyl-ACP | cytosol | 6.2.1.20 | CCX72479.1 | -
rxn08548_c0: glycerol-3-phosphate acyltransferase (C14:1) | Tetradecenoyl-ACP + 2 H+ + Glycerol-3-phosphate -> ACP + 1-tetradec-7-enoyl-sn-glycerol 3-phosphate | cytosol | 2.3.1.15 | CCX72479.1 | -
rxn08798_c0: Lysophospholipase L1 (2-acylglycerophosphotidate, n-C14:1) (periplasm) | 1-tetradec-7-enoyl-sn-glycerol 3-phosphate + H2O -> tetradecenoate + 2 H+ + Glycerol-3-phosphate | cytosol | 3.1.1.5 | CCX74621.1 | -
rxn09113_c0: Phosphatidylglycerol synthase (n-C18:0) | Glycerol-3-phosphate + CDP-1,2-dioctadecanoylglycerol <-> Phosphatidylglycerophosphate dioctadecanoyl + CMP | cytosol | 2.7.8.5 | CCX72438.1 | -
rxn09106_c0: phosphatidylglycerol phosphate phosphatase (n-C18:0) | H2O + Phosphatidylglycerophosphate dioctadecanoyl -> Phosphate + H+ + Phosphatidylglycerol dioctadecanoyl | cytosol | 3.1.3.27 | - | -
rxn10336_c0: stearoyl-cardiolipin synthase | 2 Phosphatidylglycerol dioctadecanoyl -> Glycerol + Stearoylcardiolipin (B. subtilis) | cytosol | - | - | -
rxn08820_c0: Lysophospholipase L2 (2-acylglycerophosphotidate, n-C16:0) | 2-hexadecanoyl-sn-glycerol 3-phosphate + H2O <-> 2 H+ + Glycerol-3-phosphate + Palmitate | cytosol | 3.1.1.5 | CCX74621.1 | -
rxn09110_c0: Phosphatidylglycerol synthase (n-C14:1) | Glycerol-3-phosphate + CDP-1,2-ditetradec-7-enoylglycerol <-> Phosphatidylglycerophosphate ditetradec-7-enoyl + CMP | cytosol | 2.7.8.5 | CCX72438.1 | -
rxn08818_c0: Lysophospholipase L2 (2-acylglycerophosphotidate, n-C14:0) | 2-tetradecanoyl-sn-glycerol 3-phosphate + H2O <-> 2 H+ + Glycerol-3-phosphate + Myristic acid | cytosol | 3.1.1.5 | CCX74621.1 | -
rxn08668_c0: Glycerophosphodiester phosphodiesterase (Glycerophosphoserine) | Glycerophosphoserine + H2O <-> L-Serine + H+ + Glycerol-3-phosphate | cytosol | 3.1.4.46 | CCX74308.1 | -
rxn09210_c0: Phosphatidylserine syntase (n-C18:0) | L-Serine + CDP-1,2-dioctadecanoylglycerol -> CMP + 2 H+ + phosphatidylserine dioctadecanoyl | cytosol | 2.7.8.8 | - | -
rxn09202_c0: Phosphatidylserine decarboxylase (n-C18:0) | phosphatidylserine dioctadecanoyl + 2 H+ -> CO2 + phosphatidylethanolamine dioctadecanoyl | cytosol | 4.1.1.65 | - | -
rxn10260_c0: anteisoheptadecanoyl-CDPdiacylglycerol:sn-glycerol-3-phosphate 3-phosphatidyltransferase | Glycerol-3-phosphate + CDP-1,2-dianteisoheptadecanoylglycerol <-> Dianteisoheptadecanoylphosphatidylglycerophosphate + CMP | cytosol | 2.7.8.5 | CCX72438.1 | -
rxn09109_c0: Phosphatidylglycerol synthase (n-C14:0) | CDP-1,2-ditetradecanoylglycerol + Glycerol-3-phosphate <-> Phosphatidylglycerophosphate ditetradecanoyl + CMP | cytosol | 2.7.8.5 | CCX72438.1 | -
rxn10259_c0: isoheptadecanoyl-CDPdiacylglycerol:sn-glycerol-3-phosphate 3-phosphatidyltransferase | CDP-1,2-diisoheptadecanoylglycerol + Glycerol-3-phosphate <-> Diisoheptadecanoylphosphatidylglycerophosphate + CMP | cytosol | 2.7.8.5 | CCX72438.1 | -
rxn08549_c0: glycerol-3-phosphate acyltransferase (C16:0) | Palmitoyl-ACP + 2 H+ + Glycerol-3-phosphate -> ACP + 1-hexadecanoyl-sn-glycerol 3-phosphate | cytosol | 2.3.1.15 | CCX72479.1 | -
rxn08800_c0: Lysophospholipase L1 (2-acylglycerophosphotidate, n-C16:1) (periplasm) | 1-hexadec-9-enoyl-sn-glycerol 3-phosphate + H2O <-> 2 H+ + Glycerol-3-phosphate + hexadecenoate | cytosol | 3.1.1.5 | CCX74621.1 | -
rxn10261_c0: isotetradecanoyl-CDPdiacylglycerol:sn-glycerol-3-phosphate 3-phosphatidyltransferase | Glycerol-3-phosphate + CDP-1,2-diisotetradecanoylglycerol <-> Diisotetradecanoylphosphatidylglycerophosphate + CMP | cytosol | 2.7.8.5 | CCX72438.1 | -
rxn08797_c0: Lysophospholipase L1 (2-acylglycerophosphotidate, n-C14:0) (periplasm) | H2O + 1-tetradecanoyl-sn-glycerol 3-phosphate <-> H+ + Glycerol-3-phosphate + Myristic acid | cytosol | 3.1.1.5 | CCX74621.1 | -
rxn09108_c0: Phosphatidylglycerol synthase (n-C12:0) | Glycerol-3-phosphate + CDP-1,2-didodecanoylglycerol <-> Phosphatidylglycerophosphate didodecanoyl + CMP | cytosol | 2.7.8.5 | CCX72438.1 | -
rxn09112_c0: Phosphatidylglycerol synthase (n-C16:1) | Glycerol-3-phosphate + CDP-1,2-dihexadec-9-enoylglycerol <-> Phosphatidylglycerophosphate dihexadec-9-enoyl + CMP | cytosol | 2.7.8.5 | CCX72438.1 | -
rxn08839_c0: Lysophospholipase L2 (2-acylglycerophosphoethanolamine, n-C14:0) | 2-Acyl-sn-glycero-3-phosphoethanolamine tetradecanoyl + H2O <-> Myristic acid + H+ + Glycerophosphoethanolamine | cytosol | 3.1.1.5 | CCX74621.1 | -
rxn08844_c0: Lysophospholipase L2 (2-acylglycerophosphoethanolamine, n-C18:1) | 2-Acyl-sn-glycero-3-phosphoethanolamine octadec-11-enoyl + H2O <-> H+ + Glycerophosphoethanolamine + octadecenoate | cytosol | 3.1.1.5 | CCX74621.1 | -
rxn08843_c0: Lysophospholipase L2 (2-acylglycerophosphoethanolamine, n-C18:0) | 2-Acyl-sn-glycero-3-phosphoethanolamine (n-C18:0) + H2O <-> H+ + Glycerophosphoethanolamine + ocdca | cytosol | 3.1.1.5 | CCX74621.1 | -
rxn08804_c0: Lysophospholipase L1 (2-acylglycerophosphoethanolamine, n-C14:0) (periplasm) | 1-Acyl-sn-glycero-3-phosphoethanolamine tetradecanoyl + H2O <-> H+ + Glycerophosphoethanolamine + Myristic acid | cytosol | 3.1.1.5 | CCX74621.1 | -
rxn08803_c0: Lysophospholipase L1 (2-acylglycerophosphoethanolamine, n-C12:0) (periplasm) | 1-Acyl-sn-glycero-3-phosphoethanolamine dodecanoyl + H2O <-> H+ + Glycerophosphoethanolamine + ddca | cytosol | 3.1.1.5 | CCX74621.1 | -
rxn08806_c0: Lysophospholipase L1 (2-acylglycerophosphoethanolamine, n-C16:0) (periplasm) | 1-Acyl-sn-glycero-3-phosphoethanolamine hexadecanoyl + H2O <-> H+ + Palmitate + Glycerophosphoethanolamine | cytosol | 3.1.1.5 | CCX74621.1 | -
rxn08813_c0: Lysophospholipase L1 (2-acylglycerophosphoglycerol, n-C16:0) (periplasm) | 1-Acyl-sn-glycero-3-phosphoglycerol hexadecanoyl + H2O <-> H+ + Palmitate + Glycerophosphoglycerol | cytosol | 3.1.1.5 | CCX74621.1 | -
rxn08848_c0: Lysophospholipase L2 (2-acylglycerophosphoglycerol, n-C16:0) | 2-Acyl-sn-glycero-3-phosphoglycerol hexadecanoyl + H2O <-> H+ + Palmitate + Glycerophosphoglycerol | cytosol | 3.1.1.5 | CCX74621.1 | -
rxn08669_c0: Glycerophosphodiester phosphodiesterase (Glycerophosphoglycerol) | Glycerophosphoglycerol + H2O -> Glycerol + H+ + Glycerol-3-phosphate | cytosol | 3.1.4.46 | CCX74308.1 | -
rxn08814_c0: Lysophospholipase L1 (2-acylglycerophosphoglycerol, n-C16:1) (periplasm) | 1-Acyl-sn-glycero-3-phosphoglycerol hexadec-9-enoyl + H2O <-> H+ + Glycerophosphoglycerol + hexadecenoate | cytosol | 3.1.1.5 | CCX74621.1 | -
rxn08845_c0: Lysophospholipase L2 (2-acylglycerophosphoglycerol, n-C12:0) | 2-Acyl-sn-glycero-3-phosphoglycerol dodecanoyl + H2O <-> H+ + ddca + Glycerophosphoglycerol | cytosol | 3.1.1.5 | CCX74621.1 | -
rxn08810_c0: Lysophospholipase L1 (2-acylglycerophosphoglycerol, n-C12:0) (periplasm) | 1-Acyl-sn-glycero-3-phosphoglycerol dodecanoyl + H2O <-> H+ + ddca + Glycerophosphoglycerol | cytosol | 3.1.1.5 | CCX74621.1 | -
rxn08815_c0: Lysophospholipase L1 (2-acylglycerophosphoglycerol, n-C18:0) (periplasm) | 1-Acyl-sn-glycero-3-phosphoglycerol octadecanoyl + H2O <-> H+ + ocdca + Glycerophosphoglycerol | cytosol | 3.1.1.5 | CCX74621.1 | -
rxn08850_c0: Lysophospholipase L2 (2-acylglycerophosphoglycerol, n-C18:0) | 2-Acyl-sn-glycero-3-phosphoglycerol octadecanoyl + H2O <-> H+ + ocdca + Glycerophosphoglycerol | cytosol | 3.1.1.5 | CCX74621.1 | -
rxn08812_c0: Lysophospholipase L1 (2-acylglycerophosphoglycerol, n-C14:1) (periplasm) | 1-Acyl-sn-glycero-3-phosphoglycerol tetradec-7-enoyl + H2O <-> H+ + Glycerophosphoglycerol + tetradecenoate | cytosol | 3.1.1.5 | CCX74621.1 | -
rxn08846_c0: Lysophospholipase L2 (2-acylglycerophosphoglycerol, n-C14:0) | 2-Acyl-sn-glycero-3-phosphoglycerol tetradecanoyl + H2O <-> H+ + Glycerophosphoglycerol + Myristic acid | cytosol | 3.1.1.5 | CCX74621.1 | -
rxn08851_c0: Lysophospholipase L2 (2-acylglycerophosphoglycerol, n-C18:1) | 2-Acyl-sn-glycero-3-phosphoglycerol octadec-11-enoyl + H2O <-> H+ + Glycerophosphoglycerol + octadecenoate | cytosol | 3.1.1.5 | CCX74621.1 | -
rxn08811_c0: Lysophospholipase L1 (2-acylglycerophosphoglycerol, n-C14:0) (periplasm) | 1-Acyl-sn-glycero-3-phosphoglycerol tetradecanoyl + H2O <-> H+ + Glycerophosphoglycerol + Myristic acid | cytosol | 3.1.1.5 | CCX74621.1 | -
rxn08816_c0: Lysophospholipase L1 (2-acylglycerophosphoglycerol, n-C18:1) (periplasm) | 1-Acyl-sn-glycero-3-phosphoglycerol octadec-11-enoyl + H2O <-> H+ + Glycerophosphoglycerol + octadecenoate | cytosol | 3.1.1.5 | CCX74621.1 | -
rxn08849_c0: Lysophospholipase L2 (2-acylglycerophosphoglycerol, n-C16:1) | 2-Acyl-sn-glycero-3-phosphoglycerol hexadec-9-enoyl + H2O <-> H+ + Glycerophosphoglycerol + hexadecenoate | cytosol | 3.1.1.5 | CCX74621.1 | -
rxn09450_c0: fatty-acid--CoA ligase (hexadecenoate), peroxisomal | ATP + CoA + hexadecenoate -> Hexadecenoyl-CoA + PPi + AMP | cytosol | - | CCX75166.1 | -
rxn08842_c0: Lysophospholipase L2 (2-acylglycerophosphoethanolamine, n-C16:1) | 2-Acyl-sn-glycero-3-phosphoethanolamine hexadec-9-enoyl + H2O <-> H+ + Glycerophosphoethanolamine + hexadecenoate | cytosol | 3.1.1.5 | CCX74621.1 | -
rxn08805_c0: Lysophospholipase L1 (2-acylglycerophosphoethanolamine, n-C14:1) (periplasm) | 1-Acyl-sn-glycero-3-phosphoethanolamine tetradec-7-enoyl + H2O <-> H+ + Glycerophosphoethanolamine + tetradecenoate | cytosol | 3.1.1.5 | CCX74621.1 | -
rxn09448_c0: fatty-acid--CoA ligase (octadecenoate) | ATP + CoA + octadecenoate -> Octadecenoyl-CoA + PPi + AMP | cytosol | - | CCX75166.1 | -
rxn10287_c0: anteisopentadecanoyl-UDP-glucosyltransferase (monoglucosyl) | 1,2-Dianteisopentadecanoyl-sn-glycerol + UDP-glucose <-> UDP + Monoglucosyl-1,2 dianteisopentadecanoylglycerol | cytosol | - | CCX73229.1 | -
rxn10278_c0: anteisopentadecanoyl-UDP-glucosyltransferase (diglucosyl) | UDP-glucose + Monoglucosyl-1,2 dianteisopentadecanoylglycerol <-> Diglucosyl-1,2 dianteisopentadecanoylglycerol + UDP | cytosol | - | CCX73229.1 | -
rxn08084_c0: 1-tetradecanoyl-sn-glycerol 3-phosphate O-acyltransferase (n-C14:0) | Myristoyl-ACP + 1-tetradecanoyl-sn-glycerol 3-phosphate + H+ -> ACP + 1,2-ditetradecanoyl-sn-glycerol 3-phosphate | cytosol | 2.3.1.51 | CCX72946.1 | -
rxn08307_c0: CDP-diacylglycerol synthetase (n-C14:0) | CTP + 1,2-ditetradecanoyl-sn-glycerol 3-phosphate -> PPi + H+ + CDP-1,2-ditetradecanoylglycerol | cytosol | 2.7.7.41 | CCX74116.1 | -
rxn10225_c0: isohexadecanoyl-phosphatidate cytidylyltransferase | CTP + 1,2-diisohexadecanoyl-sn-glycerol 3-phosphate -> CDP-1,2-diisohexadecanoylglycerol + PPi + H+ | cytosol | 2.7.7.41 | CCX74116.1 | -
rxn08308_c0: CDP-diacylglycerol synthetase (n-C14:1) | 1,2-ditetradec-7-enoyl-sn-glycerol 3-phosphate + CTP -> CDP-1,2-ditetradec-7-enoylglycerol + PPi + H+ | cytosol | 2.7.7.41 | CCX74116.1 | -
rxn05733_c0: O3-acetyl-L-serine:thiosulfate 2-amino-2-carboxyethyltransferase (reducing, L-cysteine-forming) | H2S2O3 + O-Acetyl-L-serine + trdrd -> Acetate + Sulfite + L-Cysteine + H+ + trdox | cytosol | 2.5.1.47, 2.5.1.49 | CCX72745.1 or CCX72825.1 | -
rxn05401_c0: 13-methyl-3-oxo-tetra-decanoyl-ACP:NADP+ oxidoreductase | 13-methyl-3-oxo-tetra-decanoyl-ACP + NADPH + H+ <-> 13-methyl-3-hydroxy-tetra-decanoyl-ACP + NADP | cytosol | 1.1.1.0 | CCX74265.1 | -
rxn10284_c0: anteisoheptadecanoyl-UDP-glucosyltransferase (monoglucosyl) | 1,2-Dianteisoheptadecanoyl-sn-glycerol + UDP-glucose <-> Monoglucosyl-1,2 dianteisoheptadecanoylglycerol + UDP | cytosol | - | CCX73229.1 | -